Cardiolipin Biosynthesis CL(10:0/12:0/i-12:0/i-16:0) (SMP0176778)

Organism: Homo sapiens
Category: Metabolic

Description:
Cardiolipin (CL) is an important component of the inner mitochondrial membrane where it constitutes about 20% of the total lipid composition. It is essential for the optimal function of numerous enzymes that are involved in mitochondrial energy metabolism (Wikipedia). Cardiolipin biosynthesis occurs mainly in the mitochondria, but there also exists an alternative synthesis route for CDP-diacylglycerol that takes place in the endoplasmic reticulum. This second route may supplement this pathway. All membrane-localized enzymes are coloured dark green in the image. First, dihydroxyacetone phosphate (or glycerone phosphate) from glycolysis is used by the cytosolic enzyme glycerol-3-phosphate dehydrogenase [NAD(+)] to synthesize sn-glycerol 3-phosphate. Second, the mitochondrial outer membrane enzyme glycerol-3-phosphate acyltransferase esterifies an acyl-group to the sn-1 position of sn-glycerol 3-phosphate to form 1-acyl-sn-glycerol 3-phosphate (lysophosphatidic acid or LPA). Third, the enzyme 1-acyl-sn-glycerol-3-phosphate acyltransferase converts LPA into phosphatidic acid (PA or 1,2-diacyl-sn-glycerol 3-phosphate) by esterifying an acyl-group to the sn-2 position of the glycerol backbone. PA is then transferred to the inner mitochondrial membrane to continue cardiolipin synthesis. Fourth, magnesium-dependent phosphatidate cytidylyltransferase catalyzes the conversion of PA into CDP-diacylglycerol. Fifth, CDP-diacylglycerol--glycerol-3-phosphate 3-phosphatidyltransferase synthesizes phosphatidylglycerophosphate (PGP). Sixth, phosphatidylglycerophosphatase and protein-tyrosine phosphatase dephosphorylates PGP to form phosphatidylglycerol (PG). Last, cardiolipin synthase catalyzes the synthesis of cardiolipin by transferring a phosphatidyl group from a second CDP-diacylglycerol to PG. It requires a divalent metal cation cofactor.

Reactions among these elements:
1. Dihydroxyacetone phosphate + NADH => Glycerol 3-phosphate + NAD; catalyst: Glycerol-3-phosphate dehydrogenase [NAD(+)], cytoplasmic (GPD1)
2. Decanoyl-CoA + Glycerol 3-phosphate => Coenzyme A + LysoPA(10:0/0:0); catalyst: Glycerol-3-phosphate acyltransferase (GPAM), glycerol-3-phosphate acyltransferase
3. LysoPA(10:0/0:0) + Lauroyl-CoA => Coenzyme A + PA(10:0/12:0); catalyst: 1-Acyl-sn-glycerol-3-phosphate acyltransferase epsilon

Proteins:
Glycerol-3-phosphate dehydrogenase [NAD(+)], cytoplasmic (GPD1, P21695); 1-Acyl-sn-glycerol-3-phosphate acyltransferase epsilon (AGPAT5, Q9NUQ2); Phosphatidate cytidylyltransferase 2 (CDS2, O95674); CDP-diacylglycerol--glycerol-3-phosphate 3-phosphatidyltransferase, mitochondrial (PGS1, Q32NB8); Phosphatidylglycerophosphatase and protein-tyrosine phosphatase 1 (PTPMT1, Q8WUK0); Cardiolipin synthase (CRLS1, Q9UJA2); Glycerol-3-phosphate acyltransferase

Genes in the diagram:
GPAM

Metabolites:
CDP-DG(10:0/12:0); CDP-DG(i-12:0/i-16:0); Coenzyme A; Cytidine monophosphate; Cytidine triphosphate; Decanoyl-CoA; Dihydroxyacetone phosphate; Glycerol 3-phosphate; Hydrogen Ion; Lauroyl-CoA; LysoPA(10:0/0:0); NAD; NADH; PA(10:0/12:0); PG(16:0/16:0); PGP(10:0/12:0); Phosphate; Pyrophosphate; Water

References:
PMID 16678169, PMID 21173190, PMID 22409430, PMID 18238778, PMID 16460752, PMID 24549054, PMID 7772607, PMID 14702039, PMID 17974005